1263757.3 (emmamglass/Bacterial_Pathogens_GENRE_Database): Steroid biosynthesis
Organism: Mycoplasmoides pneumoniae 54524
3 reactions.
The model file names no subsystems; reactions are grouped by the subsystem or pathway that their identifiers have in BiGG, VMH, KEGG or MetaCyc, so a group may be only a fragment of its pathway.

reaction | equation | compartment | EC | gene rule | PMID
rxn02291_c: (S)-2,3-Epoxysqualene mutase (cyclizing, cycloartenol-forming) | Squalene 2,3-oxide <-> Cycloartenol | cytosol | 5.4.99.8 | - | -
rxn03063_c: S-Adenosyl-L-methionine:zymosterol C-methyltransferase | S-Adenosyl-L-methionine + Zymosterol -> Fecosterol + S-Adenosyl-homocysteine + H+ | cytosol | 2.1.1.41 | - | -
rxn07328_c: C-8 sterol isomerase | Fecosterol <-> Episterol | cytosol | - | - | -